glycolysis II (from fructose 6-phosphate) in Flavonifractor plautii
Subsystem of YL31 (AGStecher/OMM12-Resource), a genome-scale metabolic model of Flavonifractor plautii. It holds 39 reactions and 11 genes.

- 2-Phospho-D-glycerate <-> H2O + Phosphoenolpyruvate in the cytosol. 2-phospho-D-glycerate hydro-lyase (phosphoenolpyruvate-forming) (EC 4.2.1.11), encoded by QQR07256_1. KEGG R00658; MetaNetX MNXR97932.
- H+ + ADP + Phosphoenolpyruvate -> Pyruvate + ATP in the cytosol. ATP:pyruvate 2-O-phosphotransferase (EC 2.7.1.40), encoded by QQR07228_1. KEGG R00200; MetaNetX MNXR103371.
- H2O + Pyruvate + ATP -> Phosphate + 3 H+ + AMP + Phosphoenolpyruvate in the cytosol. ATP:pyruvate,water phosphotransferase (EC 2.7.9.2), no gene assigned. KEGG R00199; MetaNetX MNXR103140.
- H+ + Phosphoenolpyruvate + GDP -> Pyruvate + GTP in the cytosol. GTP:pyruvate 2-O-phosphotransferase (EC 2.7.1.40), encoded by QQR07228_1. KEGG R00430; MetaNetX MNXR100460.
- H+ + Phosphoenolpyruvate + CDP -> Pyruvate + CTP in the cytosol. CTP:pyruvate 2-O-phosphotransferase (EC 2.7.1.40), encoded by QQR07228_1. KEGG R00572; MetaNetX MNXR103373.
- CTP + D-fructose-6-phosphate -> H+ + CDP + D-fructose-1,6-bisphosphate in the cytosol. CTP:D-fructose-6-phosphate 1-phosphotransferase (EC 2.7.1.11), encoded by QQR05955_1. KEGG R00767; MetaNetX MNXR106674.
- H2O + D-fructose-1,6-bisphosphate -> Phosphate + D-fructose-6-phosphate in the cytosol. D-Fructose-1,6-bisphosphate 1-phosphohydrolase (EC 3.1.3.11), encoded by QQR06395_1. KEGG R00762; MetaNetX MNXR106670.
- ATP + D-fructose-6-phosphate -> H+ + ADP + D-fructose-1,6-bisphosphate in the cytosol. ATP:D-fructose-6-phosphate 1-phosphotransferase (EC 2.7.1.11), encoded by QQR05955_1. KEGG R00756; MetaNetX MNXR106666.
- D-fructose-1,6-bisphosphate <-> Glycerone-phosphate + Glyceraldehyde3-phosphate in the cytosol. D-fructose-1,6-bisphosphate D-glyceraldehyde-3-phosphate-lyase (glycerone-phosphate-forming) (EC 4.1.2.13, 4.1.2.7), encoded by QQR05370_1 or QQR05952_1 or QQR07433_1. KEGG R01068; MetaNetX MNXR99459.
- Glyceraldehyde3-phosphate <-> Glycerone-phosphate in the cytosol. D-glyceraldehyde-3-phosphate aldose-ketose-isomerase (EC 5.3.1.1), encoded by QQR07258_1. KEGG R01015; MetaNetX MNXR104918.
- Sedoheptulose 1,7-bisphosphate <-> Glycerone-phosphate + D-Erythrose4-phosphate in the cytosol. Sedoheptulose 1,7-bisphosphate D-glyceraldehyde-3-phosphate-lyase (EC 4.1.2.13, 4.1.2.7), encoded by QQR05370_1 or QQR05952_1 or QQR07433_1. KEGG R01829; MetaNetX MNXR99461.
- D-fructose-1-phosphate <-> Glycerone-phosphate + D-Glyceraldehyde in the cytosol. D-Fructose 1-phosphate D-glyceraldehyde-3-phosphate-lyase (EC 4.1.2.13, 4.1.2.7), encoded by QQR05370_1 or QQR05952_1 or QQR07433_1. KEGG R02568; MetaNetX MNXR99460.
- 1,6-di-O-phosphonato-beta-D-fructofuranose <-> Glycerone-phosphate + Glyceraldehyde3-phosphate in the cytosol. beta-D-fructose-1,6-bisphosphate D-glyceraldehyde-3-phosphate-lyase (glycerone-phosphate-forming) (EC 4.1.2.13, 4.1.2.7), encoded by QQR05370_1 or QQR05952_1 or QQR07433_1.
- Phosphate + NAD + Glyceraldehyde3-phosphate <-> H+ + NADH + 1,3-Bisphospho-D-glycerate in the cytosol. D-Glyceraldehyde-3-phosphate:NAD+ oxidoreductase(phosphorylating) (EC 1.2.1.12), encoded by QQR07018_1. KEGG R01061; MetaNetX MNXR100040.
- ATP + 3-Phosphoglycerate <-> ADP + 1,3-Bisphospho-D-glycerate in the cytosol. ATP:3-phospho-D-glycerate 1-phosphotransferase (EC 2.7.2.3), encoded by QQR07259_1. KEGG R01512; MetaNetX MNXR102538.
- UTP + D-fructose-6-phosphate -> H+ + UDP + D-fructose-1,6-bisphosphate in the cytosol. UTP:D-fructose-6-phosphate 1-phosphotransferase (EC 2.7.1.11), encoded by QQR05955_1. KEGG R00769; MetaNetX MNXR106676.
- ITP + D-fructose-6-phosphate -> H+ + IDP + D-fructose-1,6-bisphosphate in the cytosol. ITP:D-fructose-6-phosphate 1-phosphotransferase (EC 2.7.1.11), encoded by QQR05955_1. KEGG R00770; MetaNetX MNXR106677.
- H+ + Phosphoenolpyruvate + IDP -> Pyruvate + ITP in the cytosol. ITP:pyruvate 2-O-phosphotransferase (EC 2.7.1.40), encoded by QQR07228_1. KEGG R00724; MetaNetX MNXR103374.
- ITP + Sedoheptulose7-phosphate -> H+ + IDP + Sedoheptulose 1,7-bisphosphate in the cytosol. ITP:Sedoheptulose 7-phosphate 1-phosphotransferase (EC 2.7.1.11), encoded by QQR05955_1.
- ITP + D-Tagatose 6-phosphate -> H+ + IDP + D-Tagatose 1,6-biphosphate in the cytosol. ITP:D-Tagatose 6-phosphate 1-phosphotransferase (EC 2.7.1.11), encoded by QQR05955_1. KEGG R03239; MetaNetX MNXR108041.
- ITP + 6-O-phosphonato-beta-D-fructofuranose -> H+ + IDP + 1,6-di-O-phosphonato-beta-D-fructofuranose in the cytosol. ITP:D-fructose-6-phosphate 1-phosphotransferase (EC 2.7.1.11), encoded by QQR05955_1.
- H2O + 1,6-di-O-phosphonato-beta-D-fructofuranose -> Phosphate + 6-O-phosphonato-beta-D-fructofuranose in the cytosol. beta-D-Fructose 1,6-bisphosphate 1-phosphohydrolase (EC 3.1.3.11), encoded by QQR06395_1.
- CTP + 6-O-phosphonato-beta-D-fructofuranose -> H+ + CDP + 1,6-di-O-phosphonato-beta-D-fructofuranose in the cytosol. CTP:D-fructose-6-phosphate 1-phosphotransferase (EC 2.7.1.11), encoded by QQR05955_1.
- H2O + 1,6-di-O-phosphonato-beta-D-fructofuranose -> Phosphate + D-fructose-6-phosphate in the cytosol. Fructose-bisphosphatase (EC 3.1.3.11), encoded by QQR06395_1.
- UTP + 6-O-phosphonato-beta-D-fructofuranose -> H+ + UDP + 1,6-di-O-phosphonato-beta-D-fructofuranose in the cytosol. UTP:D-fructose-6-phosphate 1-phosphotransferase (EC 2.7.1.11), encoded by QQR05955_1.
- ATP + 6-O-phosphonato-beta-D-fructofuranose -> H+ + ADP + 1,6-di-O-phosphonato-beta-D-fructofuranose in the cytosol. ATP:D-fructose-6-phosphate 1-phosphotransferase (EC 2.7.1.11), encoded by QQR05955_1.
- CTP + Sedoheptulose7-phosphate -> H+ + CDP + Sedoheptulose 1,7-bisphosphate in the cytosol. CTP:Sedoheptulose 7-phosphate 1-phosphotransferase (EC 2.7.1.11), encoded by QQR05955_1.
- CTP + D-Tagatose 6-phosphate -> H+ + CDP + D-Tagatose 1,6-biphosphate in the cytosol. CTP:D-Tagatose 6-phosphate 1-phosphotransferase (EC 2.7.1.11), encoded by QQR05955_1. KEGG R03237; MetaNetX MNXR108039.
- H+ + UDP + Phosphoenolpyruvate -> Pyruvate + UTP in the cytosol. UTP:pyruvate 2-O-phosphotransferase (EC 2.7.1.40), encoded by QQR07228_1. KEGG R00659; MetaNetX MNXR103372.
- UTP + Sedoheptulose7-phosphate -> H+ + UDP + Sedoheptulose 1,7-bisphosphate in the cytosol. UTP:Sedoheptulose 7-phosphate 1-phosphotransferase (EC 2.7.1.11), encoded by QQR05955_1.
- UTP + D-Tagatose 6-phosphate -> H+ + UDP + D-Tagatose 1,6-biphosphate in the cytosol. UTP:D-Tagatose 6-phosphate 1-phosphotransferase (EC 2.7.1.11), encoded by QQR05955_1. KEGG R03238; MetaNetX MNXR108040.
- H+ + Phosphoenolpyruvate + dADP -> Pyruvate + dATP in the cytosol. dATP:pyruvate 2-O-phosphotransferase (EC 2.7.1.40), encoded by QQR07228_1. KEGG R01138; MetaNetX MNXR97145.
- H+ + Phosphoenolpyruvate + dGDP -> Pyruvate + dGTP in the cytosol. dGTP:pyruvate 2-O-phosphotransferase (EC 2.7.1.40), encoded by QQR07228_1. KEGG R01858; MetaNetX MNXR95613.
- H+ + Phosphoenolpyruvate + NDP -> Pyruvate + NTP in the cytosol. NTP:pyruvate O2-phosphotransferase (EC 2.7.1.40), encoded by QQR07228_1. KEGG R02320; MetaNetX MNXR107441.
- H2O + DPG -> Phosphate + 2 H+ + 3-Phosphoglycerate in the cytosol. 2,3-bisphospho-D-glycerate 2-phosphohydrolase (EC 5.4.2.11, 3.1.3.13), no gene assigned.
- 2-Phospho-D-glycerate <-> 3-Phosphoglycerate in the cytosol. 2-Phospho-D-glycerate 2,3-phosphomutase (EC 5.4.2.12), encoded by QQR07257_1. KEGG R01518; MetaNetX MNXR102547.
- ATP + Sedoheptulose7-phosphate -> H+ + ADP + Sedoheptulose 1,7-bisphosphate in the cytosol. ATP:Sedoheptulose 7-phosphate 1-phosphotransferase (EC 2.7.1.11), encoded by QQR05955_1. KEGG R01843; MetaNetX MNXR102510.
- ATP + D-Tagatose 6-phosphate -> H+ + ADP + D-Tagatose 1,6-biphosphate in the cytosol. ATP:D-tagatose-6-phosphate 1-phosphotransferase (EC 2.7.1.11), encoded by QQR05955_1. KEGG R03236; MetaNetX MNXR102509.
- 3-Phospho-D-erythronate <-> H2O + Phosphoenol-4-deoxy-3-tetrulosonate in the cytosol. 3-Phospho-D-erythronate hydro-lyase (EC 4.2.1.11), encoded by QQR07256_1. KEGG R04206; MetaNetX MNXR108733.